One subsystem of SRR9206099.asm1 (Gibbons-Lab/2021_microbiome_course_data), a genome-scale metabolic model of an organism or community that the file does not name: 14 reactions and 15 genes.
The model file names no subsystems; reactions are grouped by the subsystem or pathway that their identifiers have in BiGG, VMH, KEGG or MetaCyc, so a group may be only a fragment of its pathway.

1. 3-sulfino-alanine transaminase (irreversible), EC 2.6.1.1
   3-Sulfino-L-alanine + 2-Oxoglutarate + H+ <=> 3-Sulfinopyruvate + L-Glutamate  (cytosol)
   Genes: k141_24_140 or k141_27_131

2. Alanyl aminopeptidase (cys-gly), EC 3.4.11.1, 3.4.11.2, 3.4.11.23, 3.4.13.-, 3.4.13.18
   Cys Gly + H2O => L-Cysteine + Glycine  (cytosol)
   Genes: k141_138_19 or k141_138_31 or k141_70_79 or k141_79_94

3. Cysteine Desulfhydrase, EC 4.4.1.1, 4.4.1.28, 4.4.1.8
   L-Cysteine + H2O => Hydrogen sulfide + Ammonium + Pyruvate  (cytosol)
   Genes: k141_133_12 or k141_27_131 or k141_43_54 or k141_78_18

4. Cysteine synthase, EC 2.5.1.47, 2.5.1.65
   O-Acetyl-L-serine + Hydrogen sulfide => Acetate + L-Cysteine + H+  (cytosol)
   Genes: k141_24_181 or k141_43_54

5. Cysteine transaminase, EC 2.6.1.1, 2.6.1.3
   2-Oxoglutarate + L-Cysteine => L-Glutamate + Mercaptopyruvate  (cytosol)
   Genes: k141_24_140 or k141_27_131

6. Cysteine synthase, EC 2.5.1.47, 2.5.1.65
   O-Acetyl-L-serine + Hydrogen sulfide => Acetate + L-Cysteine + H+  (cytosol)
   Genes: k141_24_181

7. ASPA2
   3-Sulfino-L-alanine + 2-Oxoglutarate + H+ => 3-Sulfinopyruvate + L-Glutamate  (cytosol)

8. Phosphoadenylyl-sulfate reductase (thioredoxin), EC 1.8.4.8
   3'-Phosphoadenylyl sulfate + Reduced thioredoxin => 2 H+ + Adenosine 3',5'-bisphosphate + Sulfite + Oxidized thioredoxin  (cytosol)
   Genes: k141_103_21 or k141_27_52 or k141_81_5

9. 3',5'-bisphosphate nucleotidase, EC 3.1.3.7, 3.1.3.97
   H2O + Adenosine 3',5'-bisphosphate => AMP + Phosphate  (cytosol)
   Genes: k141_140_6

10. Sulfite reductase (NADPH2), EC 1.8.1.2
   5 H+ + 3 NADPH + Sulfite => 3 H2O + Hydrogen sulfide + 3 NADP+  (cytosol)
   Genes: k141_126_39

11. Serine O-acetyltransferase, EC 2.3.1.30
   Acetyl-CoA + L-Serine <=> O-Acetyl-L-serine + CoA  (cytosol)

12. Cysteine synthase  Thiosulfate, EC 2.5.1.47, 2.5.1.49, 4.2.99.8
   O-Acetyl-L-serine + Reduced thioredoxin + Thiosulfate => Acetate + L-Cysteine + H+ + Sulfite + Oxidized thioredoxin  (cytosol)
   Genes: k141_24_181 or k141_43_54

13. O-acetyl-L-serine sulfhydrylase, EC 2.5.1.47
   O-Acetyl-L-serine + Thiosulfate => Acetate + S-Sulfo-L-cysteine  (cytosol)
   Genes: k141_24_181

14. S-sulfo-L-cysteine sulfite lyase
   2 Reduced glutathione + S-Sulfo-L-cysteine => L-Cysteine + Oxidized glutathione + H+ + Sulfite  (cytosol)

Subsystem: Cysteine Metabolism